Sulfur metabolism in Clostridioides difficile ATCC 9689
Subsystem of AGORA2 Clostridioides difficile ATCC 9689, a genome-scale metabolic model of Clostridioides difficile ATCC 9689, version 2.01. It holds 8 reactions and 22 genes.

1. S-Alkyl-L-cysteine S-oxide alkyl-sulfenate-lyase (ACOASL)
   S-Alkyl-L-cysteine S-oxide ⇌ 2-aminoacrylic acid + Alkyl sulfenate  (cytosol)
   Genes: WP_032509214.1 or M018_RS0103235 or M018_RS0105895 or M018_RS0105000 or WP_018112862.1

2. thiol-containing-reductant:hydroperoxide oxidoreductase (H2O2OR)
   2 Aryl thiol + Hydroperoxide ⇌ H2O + alcohol + Oxidized thiol-containing reductant (R-S-S-R)  (cytosol)
   Genes: bcp

3. 2-mercaptoethanesulfonate,acetoacetate:NADP+ oxidoreductase (MESAAOR)
   Acetoacetate + Coenzyme M + NADP+ ⇌ CO2 + NADPH + 2-(2-Oxopropylthio)ethanesulfonate  (cytosol)
   Genes: WP_003434033.1 or trxB

4. S-Methyl-3-phospho-1-thio-D-glycerate phosphohydrolase (MPTGPH)
   H2O + S-Methyl-3-phospho-1-thio-D-glycerate ⇌ H+ + S-Methyl-1-thio-D-glycerate + phosphate  (cytosol)
   Genes: WP_009898795.1 or M018_RS0113650

5. thiocyanate aminohydrolase (TCAH)
   H2O + 2 H+ + thiocyanate ⇌ Carbonyl sulfide + Ammonium  (cytosol)
   Genes: M018_RS0105090

6. Thioredoxin reductase (EC 1.8.1.9) (TRDRr)
   H+ + NADPH + Oxidized thioredoxin ⇌ NADP+ + Reduced thioredoxin  (cytosol)
   Genes: M018_RS0100185 or M018_RS0108365 or WP_009896832.1 or M018_RS0101440

7. Thiosulfate thiol sulfurtransferase (TSULST)
   2 Reduced glutathione + thiosulfate(2-) ⇌ Oxidized glutathione + Hydrogen sulfide + Sulfite  (cytosol)
   Genes: KNZ77_RS04105 or WP_009898850.1 or M018_RS0108050 or M018_RS0113300 or M018_RS0103800 or M018_RS0116670

8. Sulfite reductase (ferredoxin) (FXXRDO), EC 1.8.7.1
   3 Oxidized ferredoxin + 3 H2O + Hydrogen sulfide ⇌ 3 Reduced ferredoxin + 2 H+ + Sulfite  (cytosol)
   Genes: M018_RS0101850

Genes: WP_032509214.1, M018_RS0103235, M018_RS0105895, M018_RS0105000, WP_018112862.1, M018_RS0101850, bcp, WP_003434033.1, trxB, WP_009898795.1, M018_RS0113650, M018_RS0105090, M018_RS0100185, M018_RS0108365, WP_009896832.1, M018_RS0101440, KNZ77_RS04105, WP_009898850.1, M018_RS0108050, M018_RS0113300, M018_RS0103800, M018_RS0116670